One subsystem of 1055532.3 (emmamglass/PATHGENN), a genome-scale metabolic model of Helicobacter pylori Aklavik86: 10 reactions and 11 genes.
The model file names no subsystems; reactions are grouped by the subsystem or pathway that their identifiers have in BiGG, VMH, KEGG or MetaCyc, so a group may be only a fragment of its pathway.
Identifiers like hpyk:HPAKL86_03395 are KEGG genes, often of other species, which seem to stand in for this genome's matching genes.

1. Nicotinamide ribonucleotide phosphohydrolase, EC 3.1.3.5
   Nicotinamide ribonucleotide + H2O <-> N-Ribosylnicotinamide + Phosphate  (cytosol)
   Genes: hpyk:HPAKL86_03395 or tnr:Thena_1171

2. N-Ribosylnicotinamide:orthophosphate ribosyltransferase, EC 2.4.2.1
   Phosphate + N-Ribosylnicotinamide <-> Nicotinamide + H+ + Ribose 1-phosphate  (cytosol)
   Genes: grl:LPB144_01320 or hpyk:HPAKL86_05905

3. Nicotinate D-ribonucleoside:orthophosphate ribosyltransferase, EC 2.4.2.1
   Nicotinate D-ribonucleoside + Phosphate <-> Niacin + H+ + Ribose 1-phosphate  (cytosol)
   Genes: grl:LPB144_01320 or hpyk:HPAKL86_05905

4. Rxnbwi-19.X, EC 2.7.1.23
   ATP + NAD <-> NADP + ADP + H+  (cytosol)
   Genes: hpd:KHP_1395

5. Quinolinate Synthase, EC 2.5.1.72
   Iminoaspartate + Glycerone-phosphate -> 2 H2O + Phosphate + H+ + Quinolinate  (cytosol)
   Genes: saga:M5M_19155 or hpyk:HPAKL86_06815

6. Atp:Nicotinamide-Nucleotide Adenylyltransferase, Nucleus, EC 2.7.7.1, 2.7.7.18
   ATP + Nicotinamide ribonucleotide <-> NAD + PPi  (cytosol)
   Genes: wsu:WS0670 or hpyk:HPAKL86_07090

7. Nicotinamide-D-ribonucleotide amidohydrolase, EC 3.5.1.42
   H2O + Nicotinamide ribonucleotide <-> NH3 + Nicotinate ribonucleotide  (cytosol)
   Genes: hpyk:HPAKL86_04685

8. Nicotinate D-ribonucleotide phosphohydrolase, EC 3.1.3.5
   H2O + Nicotinate ribonucleotide -> Nicotinate D-ribonucleoside + Phosphate  (cytosol)
   Genes: hpyk:HPAKL86_03395 or tnr:Thena_1171

9. Atp:Nicotinamide-Nucleotide Adenylyltransferase, Nucleus, EC 2.7.7.1, 2.7.7.18
   ATP + Nicotinate ribonucleotide -> PPi + Deamido-NAD  (cytosol)
   Genes: wsu:WS0670 or hpyk:HPAKL86_07090

10. Nad(+) Synthetase, EC 6.3.1.5, 6.3.5.1
   Deamido-NAD + ATP + NH3 -> NAD + PPi + AMP + 2 H+  (cytosol)
   Genes: hpyk:HPAKL86_03510

Subsystem: Nicotinate and nicotinamide metabolism